Vitamin B6 metabolism in Sulfuricella denitrificans skB26
Subsystem of KBase model GCF_000297055.2, a genome-scale metabolic model of Sulfuricella denitrificans skB26. It holds 6 reactions and 5 genes.
The model file names no subsystems; reactions are grouped by the subsystem or pathway that their identifiers have in BiGG, VMH, KEGG or MetaCyc, so a group may be only a fragment of its pathway.

reaction | equation | compartment | EC | gene rule | PMID
pyridoxine 5'-phosphate synthase | 1-deoxy-D-xylulose5-phosphate + 3-Amino-2-oxopropyl phosphate => 2 H2O + Phosphate + H+ + Pyridoxine phosphate | cytosol | 2.6.99.2 | SCD_RS06975 | -
D-erythrose 4-phosphate:NAD+ oxidoreductase | H2O + NAD + D-Erythrose4-phosphate => NADH + 2 H+ + 4-Phosphoerythronate | cytosol | 1.2.1.72 | SCD_RS14070 | -
NAD-dependent threonine 4-phosphate dehydrogenase | NAD + 4-(Phosphonooxy)-threonine <=> NADH + H+ + 2-Amino-3-oxo-4-phosphonooxybutyrate | cytosol | 1.1.1.262 | SCD_RS12665 | -
O-Phospho-4-hydroxy-L-threonine phospho-lyase (adding water) | H2O + 4-(Phosphonooxy)-threonine => Phosphate + 4-Hydroxy-L-threonine | cytosol | 4.2.3.1 | SCD_RS05595 | -
O-Phospho-4-hydroxy-L-threonine:2-oxoglutarate aminotransferase | 2-Oxoglutarate + 4-(Phosphonooxy)-threonine <=> L-Glutamate + 2-Oxo-3-hydroxy-4-phosphobutanoate | cytosol | 2.6.1.52 | SCD_RS05085 | -
Pyridoxal 5-phosphate synthase | L-Glutamine + Glyceraldehyde3-phosphate + D-Ribulose5-phosphate => 3 H2O + Phosphate + Pyridoxal phosphate + L-Glutamate + H+ | cytosol | - | - | -

Genes: SCD_RS06975, SCD_RS14070, SCD_RS12665, SCD_RS05595, SCD_RS05085